The Consensus Genome-Scale Metabolic Model of Yeast (hongzhonglu/digital_cell_course): Transport [c, er]
Organism: Saccharomyces cerevisiae S288C
26 reactions and 2 genes.

1. 1D-myo-inositol 1-phosphate transport
   1D-myo-inositol 1-phosphate [endoplasmic reticulum] <-> 1D-myo-inositol 1-phosphate [cytoplasm]

2. ADP transport
   ADP [cytoplasm] <-> ADP [endoplasmic reticulum]

3. ATP transport
   ATP [cytoplasm] <-> ATP [endoplasmic reticulum]

4. CO2 transport
   CO2 [cytoplasm] <-> CO2 [endoplasmic reticulum]

5. coenzyme A transport
   CoA [cytoplasm] <-> CoA [endoplasmic reticulum]

6. dolichol phosphate transport
   dolichyl phosphate [cytoplasm] <-> dolichyl phosphate [endoplasmic reticulum]

7. ergosta-5,6,22,24,(28)-tetraen-3beta-ol transport
   ergosta-5,7,22,24(28)-tetraen-3beta-ol [cytoplasm] <-> ergosta-5,7,22,24(28)-tetraen-3beta-ol [endoplasmic reticulum]

8. ergosterol transport
   ergosterol [endoplasmic reticulum] <-> ergosterol [cytoplasm]

9. H+ diffusion
   H+ [cytoplasm] <-> H+ [endoplasmic reticulum]

10. hexacosanoyl-CoA transport
   hexacosanoyl-CoA [cytoplasm] <-> hexacosanoyl-CoA [endoplasmic reticulum]

11. mannan transport
   mannan [cytoplasm] <-> mannan [endoplasmic reticulum]

12. NADP(+) transport
   NADP(+) [cytoplasm] <-> NADP(+) [endoplasmic reticulum]

13. NADPH transport
   NADPH [cytoplasm] <-> NADPH [endoplasmic reticulum]

14. O2 transport
   oxygen [cytoplasm] <-> oxygen [endoplasmic reticulum]

15. palmitoyl-CoA transport
   palmitoyl-CoA [cytoplasm] <-> palmitoyl-CoA [endoplasmic reticulum]

16. squalene transport
   squalene [cytoplasm] <-> squalene [endoplasmic reticulum]

17. squalene-2,3-epoxide transport
   (S)-2,3-epoxysqualene [endoplasmic reticulum] <-> (S)-2,3-epoxysqualene [cytoplasm]

18. tetracosanoyl-CoA transport
   tetracosanoyl-CoA [cytoplasm] <-> tetracosanoyl-CoA [endoplasmic reticulum]

19. water diffusion
   H2O [cytoplasm] <-> H2O [endoplasmic reticulum]
   Genes: AQY2 or AQY1

20. long-chain base transport
   long-chain base backbone [endoplasmic reticulum] -> long-chain base backbone [cytoplasm]
   Note: pseudo-reaction part of the SLIMEr formalism (PR #112); units in mg/gDWh

21. long-chain base phosphate transport
   long-chain base phosphate backbone [endoplasmic reticulum] -> long-chain base phosphate backbone [cytoplasm]
   Note: pseudo-reaction part of the SLIMEr formalism (PR #112); units in mg/gDWh

22. acetate transport
   acetate [cytoplasm] <-> acetate [endoplasmic reticulum]
   Note: added after Gapfilling (PR #185); rhea:27814; unknown transporter

23. O-phosphoethanolamine transport
   H+ [cytoplasm] + O-phosphoethanolamine [cytoplasm] <-> H+ [endoplasmic reticulum] + O-phosphoethanolamine [endoplasmic reticulum]
   Note: added after Gapfilling (PR #185); seed:rxn05716; unknown transporter

24. UMP transport
   UMP [cytoplasm] <-> UMP [endoplasmic reticulum]
   Note: added after Gapfilling (PR #185); rhea:27926; unknown transporter

25. glutathione transport
   glutathione [cytoplasm] <-> glutathione [endoplasmic reticulum]
   Note: added after Gapfilling (PR #185); seed:rxn08677; unknown transporter

26. UDP-D-glucose transport
   UDP-D-glucose [cytoplasm] <-> UDP-D-glucose [endoplasmic reticulum]
   Note: added after Gapfilling (PR #185); seed:rxn09353; unknown transporter

Genes: AQY2, AQY1